Selenocompound metabolism in Desulfosporosinus meridiei (strain ATCC BAA-275 / DSM 13257 / NCIMB 13706 / S10)
Subsystem of Path2Models BMID000000142419, a genome-scale metabolic model of Desulfosporosinus meridiei (strain ATCC BAA-275 / DSM 13257 / NCIMB 13706 / S10). It holds 9 reactions and 21 genes.
The model assigns no subsystems; reactions are grouped by the KEGG pathway of their KEGG reaction, so a group may be only a fragment of its pathway. Arrows are two-way because the pipeline did not curate directions.

1. Hydrogen selenide:NADP+ oxidoreductase, EC 1.8.1.2, 1.8.1.9
   2 H(+) + 3 H2O + 3 NADP(+) + hydrogen selenide <-> 5 H(+) + selenous acid + 3 NADPH  (intracellular)
   Genes: Desmer_0652 or Desmer_1266 or Desmer_1670 or Desmer_2513 or Desmer_2803
   KEGG R03596

2. selenite:reduced acceptor oxidoreductase, EC 1.97.1.9
   selenic acid + AH2 <-> selenous acid + H2O + an oxidized electron acceptor  (intracellular)
   Genes: Desmer_1287
   KEGG R07229

3. ATP:selenide, water phosphotransferase, EC 2.7.9.3
   H2O + ATP + hydrogen selenide <-> H(+) + selenophosphate + AMP + phosphate  (intracellular)
   Genes: Desmer_3242 or Desmer_3882
   KEGG R03595

4. selenophosphate:L-seryl-tRNASec selenium transferase, EC 2.9.1.1
   H(+) + phosphate + L-selenocysteinyl-tRNA(Sec) <-> selenophosphate + L-seryl-tRNA(Sec)  (intracellular)
   Genes: Desmer_3883
   KEGG R08219

5. ATP:selenate adenylyltransferase, EC 2.7.7.4
   2 H(+) + selenic acid + ATP <-> 2 H(+) + diphosphate(3-) + adenosine 5'-phosphoselenate  (intracellular)
   Genes: Desmer_1685
   KEGG R04929

6. Selenomethionine:tRNAMet ligase (AMP-forming), EC 6.1.1.10
   diphosphate(3-) + AMP + Sem-tRNA(Met) <-> L-selenomethionine + ATP + tRNA(Met)  (intracellular)
   Genes: Desmer_0036
   KEGG R04773

7. 5-methyltetrahydropteroyltri-L-glutamate:L-selenohomocysteine Se-methyltransferase, EC 2.1.1.13, 2.1.1.14
   5 H(+) + L-selenomethionine + tetrahydropteroyltri-L-glutamate(4-) <-> 5 H(+) + selenohomocysteine + 5-methyltetrahydropteroyltri-L-glutamate(4-)  (intracellular)
   Genes: Desmer_0514 or Desmer_1596 or Desmer_1620 or Desmer_2202 or Desmer_2353 or Desmer_3054 or Desmer_3491 or Desmer_3587 or Desmer_4046
   KEGG R09365

8. Selenocystathionine L-homocysteine-lyase (deaminating), EC 4.4.1.8
   2 H(+) + NH4(+) + pyruvate + selenohomocysteine <-> 2 H(+) + L-selenocystathionine + H2O  (intracellular)
   Genes: Desmer_2154
   KEGG R04941

9. methaneselenol:NADP+ oxidoreductase, EC 1.8.1.9
   2 H2O + 2 NADP(+) + methylselenol <-> 2 H(+) + Methylselenic acid + 2 NADPH  (intracellular)
   Genes: Desmer_0652 or Desmer_1266 or Desmer_1670 or Desmer_2513 or Desmer_2803
   KEGG R09372